# Proteasome - Mycobacterium sp. MOTT36Y
KEGG pathway mmm03050
Organism: Mycobacterium sp. MOTT36Y (Prokaryotes > Bacteria > Actinomycetota > Mycobacterium)
Derived from the reference map by orthology, which does not show that the pathway is active here.
Class: Genetic Information Processing > Folding, sorting and degradation

The proteasome is a protein-destroying apparatus involved in many essential cellular functions, such as regulation of cell cycle, cell differentiation, signal transduction pathways, antigen processing for appropriate immune responses, stress signaling, inflammatory responses, and apoptosis. It is capable of degrading a variety of cellular proteins in a rapid and timely fashion and most substrate proteins are modified by ubiquitin before their degradation by the proteasome. The proteasome is a large protein complex consisting of a proteolytic core called the 20S particle and ancillary factors that regulate its activity in various ways. The most common form is the 26S proteasome containing one 20S core particle and two 19S regulatory particles that enable the proteasome to degrade ubiquitinated proteins by an ATP-dependent mechanism. Another form is the immunoproteasome containing two 11S regulatory particles, PA28 alpha and PA28 beta, which are induced by interferon gamma under the conditions of intensified immune response. Other regulatory particles include PA28 gamma and PA200. Although PA28 gamma also belongs to a family of activators of the 20S proteasome, it is localized within the nucleus and forms a homoheptamer. PA28 gamma has been implicated in the regulation of cell cycle progression and apoptosis. PA200 has been identified as a large nuclear protein that stimulates proteasomal hydrolysis of peptides.

## Genes
W7S_11610: proteasome subunit alpha [K03432; EC 3.4.25.1]
W7S_11605: proteasome subunit beta [K03433; EC 3.4.25.1]
W7S_11580: proteasome-associated ATPase [K13527]
